Hpylori_iIT341.v1 (cnapy-org/metabolic-pathway-maps): Fatty acid synthesis
Organism: an organism or community that the file does not name
4 reactions.
The model file names no subsystems; reactions are grouped by the subsystem or pathway that their identifiers have in BiGG, VMH, KEGG or MetaCyc, so a group may be only a fragment of its pathway.

1. _3-hydroxy-palmetoyl-ACP synthesis (KAS_HP)
   2 H+ + Malonyl-[acyl-carrier protein] + Myristoyl-ACP (n-C14:0ACP) + NADPH → R-3-hydroxypalmitoyl-[acyl-carrier protein] + acyl carrier protein + CO2 + NADP+  (cytosol)

2. _3-hydroxy-octadecanoyl-ACP synthesis (KAS_HP2)
   2 H+ + Malonyl-[acyl-carrier protein] + NADPH + Palmitoyl-ACP (n-C16:0ACP) → (R)-3-Hydroxyoctadecanoyl-[acyl-carrier protein] + acyl carrier protein + CO2 + NADP+  (cytosol)

3. Fatty acid biosynthesis (n-C18:0) (C180SN)
   Acetoacetyl-ACP + 23 H+ + 7 Malonyl-[acyl-carrier protein] + 16 NADPH → 7 acyl carrier protein + 7 CO2 + 8 H2O + 16 NADP+ + Octadecanoyl-ACP (n-C18:0ACP)  (cytosol)

4. C190cSN
   S-Adenosyl-L-methionine + cis-octadec-11-enoyl-[acyl-carrier protein] (n-C18:1) → S-Adenosyl-L-homocysteine + 19 carbon cyclopropane-ACP + H+  (cytosol)